10-cis-heptadecenoyl-CoA degradation (yeast) in an organism or community that the file does not name
Subsystem of B_producta (DriesClose/Validation-PaRMMoSaHN), a genome-scale metabolic model of an organism or community that the file does not name. It holds 19 reactions and 1 gene.

- CoA + 3-Oxoadipyl-CoA -> Acetyl-CoA + Succinyl-CoA in the cytosol. Succinyl-CoA:acetyl-CoA C-acyltransferase (EC 2.3.1.9, 2.3.1.16), encoded by OCPOBL_18985.
- Acetyl-CoA + Propionyl-CoA <-> CoA + 2-Methylacetoacetyl-CoA in the cytosol. acetyl-CoA:propanoyl-CoA 2-C-acetyltransferase (EC 2.3.1.9, 2.3.1.16), encoded by OCPOBL_18985.
- Acetyl-CoA + Butyryl-CoA <-> CoA + 3-Oxohexanoyl-CoA in the cytosol. butanoyl-CoA:acetyl-CoA C-butanoyltransferase (EC 2.3.1.9, 2.3.1.16), encoded by OCPOBL_18985.
- Acetyl-CoA + Octanoyl-CoA <-> CoA + 3-Oxodecanoyl-CoA in the cytosol. Octanoyl-CoA:acetyl-CoA C-acyltransferase (EC 2.3.1.9, 2.3.1.16), encoded by OCPOBL_18985.
- Acetyl-CoA + Myristoyl-CoA <-> CoA + 3-Oxopalmitoyl-CoA in the cytosol. myristoyl-CoA:acetylCoA C-myristoyltransferase (EC 2.3.1.9, 2.3.1.16), encoded by OCPOBL_18985.
- Acetyl-CoA + Decanoyl-CoA <-> CoA + 3-Oxododecanoyl-CoA in the cytosol. Decanoyl-CoA:acetyl-CoA C-acyltransferase (EC 2.3.1.9, 2.3.1.16), encoded by OCPOBL_18985.
- Acetyl-CoA + Hexanoyl-CoA <-> CoA + 3-Oxooctanoyl-CoA in the cytosol. Hexanoyl-CoA:acetyl-CoA C-acyltransferase (EC 2.3.1.9, 2.3.1.16), encoded by OCPOBL_18985.
- CoA + Benzoyl acetyl-CoA <-> H+ + Acetyl-CoA + Benzoyl-CoA in the cytosol. rxn03796 (EC 2.3.1.9, 2.3.1.16), encoded by OCPOBL_18985.
- Acetyl-CoA + Acyl-CoA <-> CoA + 3-Oxoacyl-CoA in the cytosol. Acyl-CoA:acetyl-CoA C-acyltransferase (EC 2.3.1.9, 2.3.1.16), encoded by OCPOBL_18985.
- Acetyl-CoA + Lauroyl-CoA <-> CoA + 3-Oxotetradecanoyl-CoA in the cytosol. Lauroyl-CoA:acetyl-CoA C-acyltransferase (EC 2.3.1.9, 2.3.1.16), encoded by OCPOBL_18985.
- Acetyl-CoA + OPC6-CoA <-> CoA + 3-Oxo-OPC8-CoA in the cytosol. rxn07681 (EC 2.3.1.9, 2.3.1.16), encoded by OCPOBL_18985.
- Acetyl-CoA + OPC4-CoA <-> CoA + 3-Oxo-OPC6-CoA in the cytosol. rxn07685 (EC 2.3.1.9, 2.3.1.16), encoded by OCPOBL_18985.
- Acetyl-CoA + (+)-7-Isojasmonic acid CoA <-> CoA + 3-Oxo-OPC4-CoA in the cytosol. rxn07689 (EC 2.3.1.9, 2.3.1.16), encoded by OCPOBL_18985.
- Acetyl-CoA + (4Z,7Z,10Z,13Z,16Z,19Z)-Docosahexaenoyl-CoA <-> CoA + (6Z,9Z,12Z,15Z,18Z,21Z)-3-Oxotetracosahexa-6,9,12,15,18,21-enoyl-CoA in the cytosol. rxn07727 (EC 2.3.1.9, 2.3.1.16), encoded by OCPOBL_18985.
- Acetyl-CoA + (4Z,7Z,10Z,13Z,16Z)-Docosapentaenoyl-CoA <-> CoA + (6Z,9Z,12Z,15Z,18Z)-3-Oxotetracosapenta-6,9,12,15,18-enoyl-CoA in the cytosol. rxn07743 (EC 2.3.1.9, 2.3.1.16), encoded by OCPOBL_18985.
- CoA + 7-Methyl-3-oxo-6-octenoyl-CoA <-> Acetyl-CoA + 5-Methylhex-4-enoyl-CoA in the cytosol. 7-methyl-3-oxo-6-octenoyl-CoA:acetyl-CoA C-acyltransferase (EC 2.3.1.9, 2.3.1.16), encoded by OCPOBL_18985.
- CoA + 5-Methyl-3-oxo-4-hexenoyl-CoA <-> H+ + Acetyl-CoA + Dimethylacryloyl-CoA in the cytosol. 3-methylcrotonyl-CoA:acetyl-CoA C-acyltransferase (EC 2.3.1.9, 2.3.1.16), encoded by OCPOBL_18985.
- CoA + 3alpha,7alpha-Dihydroxy-5beta-24-oxocholestanoyl-CoA -> Propionyl-CoA + Chenodeoxyglycocholoyl-CoA in the cytosol. acetyl-CoA C-acyltransferase, putative / 3-ketoacyl-CoA thiolase, putative (EC 2.3.1.9, 2.3.1.16), encoded by OCPOBL_18985.
- CoA + 3-Oxostearoyl-CoA -> H+ + Acetyl-CoA + Palmitoyl-CoA in the cytosol. 3-ketoacyl-CoA thiolase (EC 2.3.1.9, 2.3.1.16), encoded by OCPOBL_18985.